2018038.0 (lanl/friendlyNets), a genome-scale metabolic model of Collinsella sp. TF06-26: subsystems with one or two reactions
The model file names no subsystems; reactions are grouped by the subsystem or pathway that their identifiers have in BiGG, VMH, KEGG or MetaCyc, so a group may be only a fragment of its pathway.

- S-Ribosylhomocysteine → Homocysteine + 4-5-dihydroxy-2-3-pentanedione in the cytosol. S-ribosylhomocysteine lyase (EC 4.4.1.21), encoded by WP_089573539.1.
Subsystem: S-adenosyl-L-methionine cycle I

- H2O + PPi → 2 Phosphate + H+ in the cytosol. diphosphate phosphohydrolase (EC 3.6.1.1), encoded by WP_089572426.1.
Subsystem: (aminomethyl)phosphonate degradation

- ATP + Acetate ⇌ Acetylphosphate + ADP in the cytosol. ATP:acetate phosphotransferase (EC 2.7.2.1, 2.7.2.15), encoded by WP_089573083.1 or WP_006234305.1.
- Phosphate + Acetyl-CoA ⇌ CoA + Acetylphosphate in the cytosol. acetyl-CoA:phosphate acetyltransferase (EC 2.3.1.8), encoded by WP_089573084.1.
Subsystem: Taurine and hypotaurine metabolism

- 2-Deoxy-D-gluconate + NAD ⇌ 3-Dehydro-2-deoxy-D-gluconate + NADH + H+ in the cytosol. 2-deoxy-D-gluconate 3-dehydrogenase (EC 1.1.1.125), encoded by WP_089573209.1.
Subsystem: 2-deoxy-D-glucose 6-phosphate degradation

- Acetaldehyde + NAD + CoA ⇌ NADH + Acetyl-CoA + H+ in the cytosol. acetaldehyde:NAD+ oxidoreductase (CoA-acetylating) (EC 1.2.1.10), encoded by WP_055309881.1 or WP_055309881.1 or WP_089573343.1.
- 2-Oxoglutarate + L-Phenylalanine ⇌ L-Glutamate + Phenylpyruvate in the cytosol. L-Phenylalanine:2-oxoglutarate aminotransferase (EC 2.6.1.1, 2.6.1.5, 2.6.1.57), encoded by WP_089571871.1 or WP_168170440.1 or WP_089573487.1 or WP_089573487.1 or WP_089572501.1 or WP_089572020.1 or WP_089573041.1 or WP_089573345.1 or WP_089573693.1.
Subsystem: Phenylalanine metabolism

- UDP-N-acetyl-D-mannosamine + Undecaprenyl diphospho N-acetyl-glucosamine ⇌ N-Acetyl-beta-D-mannosaminyl-1,4-N-acetyl-D- glucosaminyldiphosphoundecaprenol + UDP in the cytosol. UDP-N-acetyl-D-mannosamine:N-acetyl-beta-D-glucosaminyldiphosphoundecaprenol beta-1,4-N-acetylmannosaminyltransferase (EC 2.4.1.187), encoded by WP_199408707.1 or WP_089571850.1.
Subsystem: poly(ribitol phosphate) wall teichoic acid biosynthesis I (B. subtilis)

- Glycerol [cytosol] ⇌ Glycerol [extracellular space]. glycerol transport in/out via diffusion reversible, encoded by WP_089572653.1.
Subsystem: glycerol degradation I

- Riboflavin + ATP → FMN + ADP + H+ in the cytosol. ATP:riboflavin 5'-phosphotransferase (EC 2.7.1.26), encoded by WP_233502796.1.
- ATP + FMN → FAD + PPi in the cytosol. ATP:FMN adenylyltransferase (EC 2.7.7.2), encoded by WP_233502796.1.
Subsystem: Riboflavin metabolism

- tRNA(Pro) + ATP + L-Proline → L-Prolyl-tRNA(Pro) + PPi + AMP + 2 H+ in the cytosol. L-Proline:tRNA(Pro) ligase (AMP-forming) (EC 6.1.1.15), encoded by WP_233502847.1.
Subsystem: Aminoacyl-tRNA biosynthesis

- Isopentenyldiphosphate + Farnesyldiphosphate → trans,trans,cis-Geranylgeranyl diphosphate + PPi + H+ in the cytosol. Farnesyl diphosphate:Isopentenyl diphosphate farnesyl cistransferase (EC 2.5.1.-), encoded by WP_089573403.1.
Subsystem: rubber biosynthesis

- Phosphoenolpyruvate + Glycerone ⇌ Pyruvate + Glycerone-phosphate in the cytosol. Phosphoenolpyruvate:glycerone phosphotransferase (EC 2.7.1.121), encoded by WP_022094575.1.
Subsystem: glycerol degradation V

- H2O + Cys-Gly ⇌ Glycine + L-Cysteine in the cytosol. L-cysteinylglycine dipeptidase (EC 3.4.11.1, 3.4.11.2, 3.4.11.23), encoded by WP_089572329.1 or WP_089573563.1 or WP_089571651.1 or WP_089571749.1.
Subsystem: Glutathione metabolism

- ADP [cytosol] + Phosphate [cytosol] + 4 H+ [extracellular space] ⇌ H2O [cytosol] + ATP [cytosol] + 3 H+ [cytosol]. F(1)-ATPase (EC 3.6.3.14, 7.1.2.2), encoded by WP_006235712.1 or WP_022094263.1 or WP_022094262.1 or (WP_006235713.1 and WP_006235717.1 and WP_089573102.1 and WP_006235718.1 and WP_035138794.1).
Subsystem: ATP biosynthesis

- L-Alanine ⇌ D-Alanine in the cytosol. alanine racemase (EC 5.1.1.1), encoded by WP_089573672.1 or WP_055287235.1.
- ATP + 2 D-Alanine → ADP + Phosphate + H+ + Ala-Ala in the cytosol. D-AlanineD-Alanine ligase (ADP-forming) (EC 6.3.2.4), encoded by WP_089572568.1.
Subsystem: D-Alanine metabolism

- UDP-N-acetylglucosamine + Undecaprenylphosphate ⇌ UMP + Undecaprenyl diphospho N-acetyl-glucosamine in the cytosol. UDP-N-acetyl-D-glucosamine:undecaprenyl-phosphate N-acetyl-D-glucosamine phosphotransferase (EC 2.7.8.33), encoded by WP_089572043.1.
Subsystem: enterobacterial common antigen biosynthesis

- Selenide + H2O + ATP → Selenophosphate + Phosphate + AMP + 2 H+ in the cytosol. ATP:selenide, water phosphotransferase (EC 2.7.9.3), encoded by WP_199408712.1.
Subsystem: Selenocompound metabolism

- beta-Alanine + NADH + 2 H+ ⇌ 3-Aminopropanal + H2O + NAD in the cytosol. 3-aminopropanal:NAD+ oxidoreductase (EC 1.2.1.-, 1.2.1.19, 1.2.1.3), encoded by WP_089573342.1 or WP_089573326.1.
Subsystem: beta-Alanine metabolism

- UDP-N-acetylglucosamine + H+ + HMA → UDP-3-O-(beta-hydroxymyristoyl)-N-acetylglucosamine + ACP in the cytosol. (R)-3-Hydroxytetradecanoly-[acyl-carrier-protein]:UDP-N-acetyl-glucosamine 3-O-(3-hydroxytetradecanoyl)transferase (EC 2.3.1.129), encoded by WP_055309519.1 or WP_006235019.1.
Subsystem: Lipopolysaccharide biosynthesis

- Decanoate + ATP + ACP → PPi + AMP + H+ + Decanoyl-ACP in the cytosol. acyl-[acyl-carrier-protein] synthetase  (n-C10:0) (EC 6.2.1.20), encoded by WP_055309519.1 or WP_006235019.1.
Subsystem: 9-decynoate biosynthesis

- ATP + Sedoheptulose7-phosphate → ADP + H+ + Sedoheptulose 1,7-bisphosphate in the cytosol. ATP:Sedoheptulose 7-phosphate 1-phosphotransferase (EC 2.7.1.11), encoded by WP_089572334.1.
Subsystem: sedoheptulose bisphosphate bypass

- (2R,5Z)-4-methyl-5-[2-(phosphonatooxy)ethylidene]-2,5-dihydro-1,3-thiazole-2-carboxylate + 2 H+ + 4-Amino-2-methyl-5-diphosphomethylpyrimidine → CO2 + PPi + Thiamine phosphate in the cytosol. thiamin phosphate synthase (EC 2.5.1.3), encoded by WP_089572914.1.
Subsystem: thiamine diphosphate biosynthesis I (E. coli)

- FMNH2 + DMAP ⇌ 3,3,4,5-tetramethyl-7-[(2S,3S,4R)-2,3,4-trihydroxy-5-(phosphonatooxy)pentyl]-2,3-dihydro-1H,7H-naphtho[1,8-fg]pteridine-9,11(8H,10H)-dione + Phosphate in the cytosol. rxn46694_c0 (EC 2.5.1.129), encoded by WP_089573116.1.
Subsystem: prenylated FMNH2 biosynthesis

- Oxidized-flavodoxins + H2O + 1-Hydroxy-2-methyl-2-butenyl 4-diphosphate ⇌ Reduced-flavodoxins + 2 H+ + 2-C-methyl-D-erythritol2-4-cyclodiphosphate in the cytosol. rxn43581_c0 (EC 1.17.7.3), encoded by WP_089573400.1.
Subsystem: methylerythritol phosphate pathway I

- UDP-2-acetamido-2,6-dideoxy-beta-L-talose ⇌ UDP-2-acetamido-2,6-dideoxy-L-galactose(2-) in the cytosol. UDP-2-acetamido-2,6-dideoxy-beta-L-talose 2-epimerase (EC 5.1.3.28), encoded by WP_089571662.1.
Subsystem: UDP-N-acetyl-beta-L-fucosamine biosynthesis

- Phosphate + Maltotetraose → Glucose-1-phosphate + Amylotriose in the cytosol. maltodextrin phosphorylase (EC 2.4.1.1), encoded by WP_118256845.1 or WP_089571841.1.
Subsystem: glycogen degradation I

- Carbamate + 2 H+ → CO2 + NH3 in the cytosol. carbamate hydro-lyase (EC 3.5.1.110, 4.2.1.104), no gene assigned.
- 2 H+ + Nitrite + Cytochrome c2+ → NO + H2O + Cytochrome c3+ in the cytosol. nitric-oxide:ferricytochrome-c oxidoreductase (EC 1.7.2.1), no gene assigned.
Subsystem: Nitrogen metabolism

- 2-Oxo-6-aminocaproate → delta1-Piperideine-2-carboxylate + H2O + H+ in the cytosol. 6-Amino-2-oxohexanoate cyclation, no gene assigned.
Subsystem: Lysine degradation

- 2-isopropyl-3-oxosuccinate + H+ → CO2 + 4MOP in the cytosol. 2-Oxo-4-methyl-3-carboxypentanoate decarboxylation, no gene assigned.
Subsystem: Valine, leucine and isoleucine biosynthesis

- 2-Amino-3-carboxymuconate semialdehyde → H2O + Quinolinate in the cytosol. rxn02989, no gene assigned.
Subsystem: Tryptophan metabolism

- H2O2 + 2-Oxo-6-aminocaproate → 5-Aminopentanoate + H2O + CO2 in the cytosol. RXN-8243, no gene assigned.
Subsystem: L-lysine degradation VII

- Phosphate + Oxaloacetate → Phosphoenolpyruvate + H2CO3 in the cytosol. phosphate:oxaloacetate carboxy-lyase (phosphorylating) (EC 4.1.1.31), no gene assigned.
Subsystem: mixed acid fermentation

- Dehydroalanine → 2-iminiopropanoate in the cytosol. rxn41492_c0, no gene assigned.
- H2O + 2-iminiopropanoate → NH3 + Pyruvate in the cytosol. rxn44493_c0, no gene assigned.
Subsystem: L-methionine biosynthesis I

- L-Cysteine → H+ + H2S + Dehydroalanine in the cytosol. rxn47875_c0, no gene assigned.
Subsystem: L-cysteine degradation II

- S-Sulfanylglutathione + O2 → (2S)-2-azaniumyl-5-{[(2R)-1-[(carboxylatomethyl)amino]-1-oxo-3-(sulfinatosulfanyl)propan-2-yl]amino}-5-oxopentanoate + H+ in the cytosol. S-sulfanylglutathione:oxygen oxidoreductase, no gene assigned.
- H2O + (2S)-2-azaniumyl-5-{[(2R)-1-[(carboxylatomethyl)amino]-1-oxo-3-(sulfinatosulfanyl)propan-2-yl]amino}-5-oxopentanoate → GSH + Sulfite in the cytosol. rxn41401_c0, no gene assigned.
Subsystem: sulfide oxidation III (persulfide dioxygenase)

- GSH + S → S-Sulfanylglutathione in the cytosol. R08677 (EC 1.13.11.18), no gene assigned.
Subsystem: sulfur oxidation II (Fe+3-dependent)